Path2Models BMID000000140388: Pyrimidine metabolism
Organism: Bacillus amyloliquefaciens XH7
67 reactions and 50 genes.
The model assigns no subsystems; reactions are grouped by the KEGG pathway of their KEGG reaction, so a group may be only a fragment of its pathway. Arrows are two-way because the pipeline did not curate directions.

reaction | equation | compartment | EC | gene rule | PMID
ATP:UMP phosphotransferase | UDP + ADP ⇌ ATP + UMP(2-) | intracellular | 2.7.4.14, 2.7.4.22, 2.7.4.25, 2.7.4.4 | BAXH7_01810 or BAXH7_01154 | -
UMP:diphosphate phospho-alpha-D-ribosyltransferase | uracil + 5-phosphoribosyl diphosphate ⇌ diphosphate(3-) + UMP(2-) | intracellular | 2.4.2.9 | BAXH7_01917 or BAXH7_03825 | -
Orotidine-5'-phosphate:diphosphate phospho-alpha-D-ribosyl-transferase | orotate + 5-phosphoribosyl diphosphate ⇌ diphosphate(3-) + orotidine 5'-phosphate(3-) | intracellular | 2.4.2.10 | BAXH7_01907 | -
orotidine-5'-phosphate carboxy-lyase (UMP-forming) | H(+) + orotidine 5'-phosphate(3-) ⇌ CO(2) + UMP(2-) | intracellular | 4.1.1.23 | BAXH7_01908 | -
ATP:uridine 5'-phosphotransferase | H(+) + ADP + UMP(2-) ⇌ uridine + ATP | intracellular | 2.7.1.48 | BAXH7_02743 | -
UTP:uridine 5'-phosphotransferase | 2 H(+) + UDP + UMP(2-) ⇌ UTP (3-) + uridine | intracellular | 2.7.1.48 | BAXH7_02743 | -
GTP:uridine 5'-phosphotransferase | H(+) + uridine + GTP ⇌ H(+) + GDP(2-) + UMP(2-) | intracellular | 2.7.1.48 | BAXH7_02743 | -
GTP:cytidine 5'-phosphotransferase | H(+) + cytidine + GTP ⇌ H(+) + GDP(2-) + CMP | intracellular | 2.7.1.-, 2.7.1.48 | BAXH7_02743 | -
ITP:uridine 5'-phosphotransferase | 2 H(+) + UMP(2-) + IDP ⇌ uridine + ITP(3-) | intracellular | 2.7.1.48 | BAXH7_02743 | -
ITP:cytidine 5'-phosphotransferase | 2 H(+) + CMP + IDP ⇌ cytidine + ITP(3-) | intracellular | 2.7.1.48 | BAXH7_02743 | -
ATP:cytidine 5'-phosphotransferase | H(+) + CMP + ADP ⇌ ATP + cytidine | intracellular | 2.7.1.-, 2.7.1.48, 2.7.1.76 | BAXH7_02743 | -
UTP:cytidine 5'-phosphotransferase | 2 H(+) + UDP + CMP ⇌ UTP (3-) + cytidine | intracellular | 2.7.1.48 | BAXH7_02743 | -
dATP:cytidine 5'-phosphotransferase | H(+) + CMP + dADP ⇌ dATP + cytidine | intracellular | 2.7.1.48 | BAXH7_02743 | -
dGTP:cytidine 5'-phosphotransferase | 2 H(+) + CMP + dGDP ⇌ cytidine + dGTP(3-) | intracellular | 2.7.1.48 | BAXH7_02743 | -
dTTP:cytidine 5'-phosphotransferase | 2 H(+) + dTDP + CMP ⇌ cytidine + dTTP(3-) | intracellular | 2.7.1.48 | BAXH7_02743 | -
dCTP:cytidine 5'-phosphotransferase | 2 H(+) + CMP + dCDP ⇌ cytidine + dCTP(3-) | intracellular | 2.7.1.48 | BAXH7_02743 | -
dUTP:cytidine 5'-phosphotransferase | 2 H(+) + CMP + dUDP ⇌ cytidine + dUTP(3-) | intracellular | 2.7.1.48 | BAXH7_02743 | -
Cytidine-5'-monophosphate phosphohydrolase | H2O + CMP ⇌ cytidine + phosphate | intracellular | 3.1.3.1, 3.1.3.2, 3.1.3.5 | BAXH7_00895 | -
Cytidine aminohydrolase | H(+) + H2O + cytidine ⇌ NH4(+) + uridine | intracellular | 3.5.4.5 | BAXH7_02651 | -
UTP:ammonia ligase (ADP-forming) | 2 H(+) + CTP(3-) + ADP + phosphate ⇌ UTP (3-) + NH4(+) + ATP | intracellular | 6.3.4.2 | BAXH7_03853 | -
dCMP aminohydrolase | H(+) + H2O + dCMP(2-) ⇌ NH4(+) + dUMP | intracellular | 3.5.4.12, 3.5.4.14 | BAXH7_02680 | -
dUTP nucleotidohydrolase | H2O + dUTP(3-) ⇌ H(+) + diphosphate(3-) + dUMP | intracellular | 3.6.1.19, 3.6.1.23 | BAXH7_01395 or BAXH7_01672 or BAXH7_02851 | -
ATP:dUMP phosphotransferase | dUDP + ADP ⇌ dUMP + ATP | intracellular | 2.7.4.14, 2.7.4.22, 2.7.4.25, 2.7.4.4, 2.7.4.9, 2.7.4.- | BAXH7_00032 | -
ATP:deoxyuridine 5'-phosphotransferase | H(+) + dUMP + ADP ⇌ ATP + 2'-deoxyuridine | intracellular | 2.7.1.21, 2.7.1.76 | BAXH7_03843 | -
Deoxycytidine aminohydrolase | H(+) + H2O + 2'-deoxycytidine ⇌ NH4(+) + 2'-deoxyuridine | intracellular | 3.5.4.14, 3.5.4.5 | BAXH7_02651 | -
deoxyuridine:orthophosphate 2-deoxy-D-ribosyltransferase | 2'-deoxyuridine + phosphate ⇌ uracil + 2-deoxy-alpha-D-ribose 1-phosphate(2-) | intracellular | 2.4.2.1, 2.4.2.2, 2.4.2.23, 2.4.2.4 | BAXH7_01092 or BAXH7_01487 | -
5,10-Methylenetetrahydrofolate:dUMP C-methyltransferase | (6R)-5,10-methylenetetrahydrofolate + dUMP ⇌ dTMP + dihydrofolate(2-) | intracellular | 2.1.1.45 | BAXH7_01400 or BAXH7_01441 | -
ATP:dTMP phosphotransferase | dTDP + ADP ⇌ dTMP + ATP | intracellular | 2.7.4.12, 2.7.4.9 | BAXH7_00032 | -
Thymidylate 5'-phosphohydrolase | H2O + dTMP ⇌ thymidine + phosphate | intracellular | 3.1.3.35, 3.1.3.5 | BAXH7_00895 | -
ATP:thymidine 5'-phosphotransferase | H(+) + dTMP + ADP ⇌ ATP + thymidine | intracellular | 2.7.1.21 | BAXH7_03843 | -
UTP:RNA uridylyltransferase | diphosphate(3-) + A 3'-phosphopolynucleotide ⇌ UTP (3-) + A 3'-phosphopolynucleotide | intracellular | 2.7.7.48, 2.7.7.52, 2.7.7.6 | BAXH7_00114 or BAXH7_00115 or BAXH7_00144 or BAXH7_01892 or BAXH7_03854 | -
polyribonucleotide:phosphate uridylyltransferase | UDP + A 3'-phosphopolynucleotide ⇌ A 3'-phosphopolynucleotide + phosphate | intracellular | 2.7.7.8 | BAXH7_01793 | -
CTP:RNA cytidylyltransferase (DNA-directed) | A 3'-phosphopolynucleotide + CTP(3-) ⇌ diphosphate(3-) + A 3'-phosphopolynucleotide | intracellular | 2.7.7.48, 2.7.7.6 | BAXH7_00114 or BAXH7_00115 or BAXH7_00144 or BAXH7_01892 or BAXH7_03854 | -
polyribonucleotide:phosphate cytidylyltransferase | CDP + A 3'-phosphopolynucleotide ⇌ A 3'-phosphopolynucleotide + phosphate | intracellular | 2.7.7.8 | BAXH7_01793 | -
Deoxycytidine triphosphate:DNA deoxynucleotidyltransferase (DNA-directed) | diphosphate(3-) + DNA ⇌ dCTP(3-) + DNA | intracellular | 2.7.7.7 | BAXH7_00002 or BAXH7_00022 or BAXH7_00035 or BAXH7_01803 or BAXH7_02677 or BAXH7_02925 or BAXH7_02940 | -
dCTP:uridine 5'-phosphotransferase | 2 H(+) + dCDP + UMP(2-) ⇌ uridine + dCTP(3-) | intracellular | 2.7.1.48 | BAXH7_02743 | -
ATP:dCDP phosphotransferase | H(+) + ATP + dCDP ⇌ dCTP(3-) + ADP | intracellular | 2.7.4.6 | BAXH7_01170 | -
dATP:uridine 5'-phosphotransferase | H(+) + dADP + UMP(2-) ⇌ dATP + uridine | intracellular | 2.7.1.48 | BAXH7_02743 | -
dGTP:uridine 5'-phosphotransferase | 2 H(+) + dGDP + UMP(2-) ⇌ uridine + dGTP(3-) | intracellular | 2.7.1.48 | BAXH7_02743 | -
dTTP:uridine 5'-phosphotransferase | 2 H(+) + dTDP + UMP(2-) ⇌ uridine + dTTP(3-) | intracellular | 2.7.1.48 | BAXH7_02743 | -
deoxythymidine triphosphate:DNA deoxynucleotidyltransferase (DNA-directed) | diphosphate(3-) + DNA ⇌ dTTP(3-) + DNA | intracellular | 2.7.7.7 | BAXH7_00002 or BAXH7_00022 or BAXH7_00035 or BAXH7_01803 or BAXH7_02677 or BAXH7_02925 or BAXH7_02940 | -
ATP:dTDP phosphotransferase | H(+) + dTDP + ATP ⇌ dTTP(3-) + ADP | intracellular | 2.7.4.6 | BAXH7_01170 | -
dUTP:uridine 5'-phosphotransferase | 2 H(+) + dUDP + UMP(2-) ⇌ uridine + dUTP(3-) | intracellular | 2.7.1.48 | BAXH7_02743 | -
ATP:dUDP phosphotransferase | H(+) + ATP + dUDP ⇌ dUTP(3-) + ADP | intracellular | 2.7.4.6 | BAXH7_01170 | -
Uridine 5'-monophosphate phosphohydrolase | H2O + UMP(2-) ⇌ uridine + phosphate | intracellular | 3.1.3.1, 3.1.3.2, 3.1.3.25, 3.1.3.31, 3.1.3.5, 3.1.4.16 | BAXH7_00895 | -
Uridine triphosphate pyrophosphohydrolase | H(+) + diphosphate(3-) + UMP(2-) ⇌ UTP (3-) + H2O | intracellular | 3.1.3.31, 3.1.4.1, 3.6.1.19, 3.6.1.23, 3.6.1.8, 3.6.1.9 | BAXH7_02851 | -
ATP:UDP phosphotransferase | H(+) + UDP + ATP ⇌ UTP (3-) + ADP | intracellular | 2.7.4.6 | BAXH7_01170 | -
UTP:L-glutamine amido-ligase (ADP-forming) | 2 H(+) + CTP(3-) + ADP + L-glutamate + phosphate ⇌ UTP (3-) + H2O + ATP + L-glutamine zwitterion | intracellular | 6.3.4.2 | BAXH7_03853 | -
hydrogen-carbonate:L-glutamine amido-ligase (ADP-forming, carbamate-phosphorylating) | H2O + 2 ATP + L-glutamine zwitterion + bicarbonate ⇌ 2 H(+) + carbamoyl phosphate(2-) + 2 ADP + L-glutamate + phosphate | intracellular | 6.3.5.5 | BAXH7_01911 or BAXH7_01912 or BAXH7_02447 or BAXH7_02448 | -
carbamoyl-phosphate:L-aspartate carbamoyltransferase | H(+) + N-carbamoyl-L-aspartate(2-) + phosphate ⇌ carbamoyl phosphate(2-) + L-aspartate(1-) | intracellular | 2.1.3.2 | BAXH7_01914 | -
Cytidine:orthophosphate alpha-D-ribosyltransferase | cytidine + phosphate ⇌ alpha-D-ribose 1-phosphate(2-) + cytosine | intracellular | 2.4.2.2 | BAXH7_04084 | -
Cytidine ribohydrolase | H2O + cytidine ⇌ beta-D-ribose + cytosine | intracellular | 3.2.2.1, 3.2.2.3, 3.2.2.8 | BAXH7_04084 | -
(S)-dihydroorotate:fumarate oxidoreductase | orotate + succinate(2-) ⇌ (S)-dihydroorotate + fumarate(2-) | intracellular | 1.3.98.1 | BAXH7_01909 | -
(S)-dihydroorotate amidohydrolase | H2O + (S)-dihydroorotate ⇌ H(+) + N-carbamoyl-L-aspartate(2-) | intracellular | 3.5.2.3 | BAXH7_01913 | -
(S)-dihydroorotate:quinone oxidoreductase | orotate + a quinol ⇌ a quinone + (S)-dihydroorotate | intracellular | 1.3.5.2 | BAXH7_01909 | -
(S)-dihydroorotate:NAD+ oxidoreductase | H(+) + NADH(2-) + orotate ⇌ (S)-dihydroorotate + NAD(+) | intracellular | 1.3.1.14, 1.3.3.2, 1.3.99.11 | BAXH7_01909 | -
ATP:CDP phosphotransferase | H(+) + CDP + ATP ⇌ CTP(3-) + ADP | intracellular | 2.7.4.3, 2.7.4.6 | BAXH7_01170 | -
ATP:CMP phosphotransferase | CDP + ADP ⇌ ATP + CMP | intracellular | 2.7.4.14, 2.7.4.25, 2.7.4.3 | BAXH7_01154 | -
2',3'-Cyclic UMP 3'-nucleotidohydrolase | H2O + 2',3'-cyclic UMP ⇌ H(+) + 3'-UMP | intracellular | 3.1.4.16 | BAXH7_00751 | -
2',3'-Cyclic CMP 3'-nucleotidohydrolase | H2O + 2',3'-cyclic CMP ⇌ H(+) + 3'-CMP | intracellular | 3.1.4.16 | BAXH7_00751 | -
2'-Deoxyuridine 5'-diphosphate:oxidized-thioredoxin 2'-oxidoreductase | thioredoxin + UDP ⇌ thioredoxin disulfide + H2O + dUDP | intracellular | 1.17.4.1 | BAXH7_01720 or BAXH7_01721 | -
NADPH:oxidized-thioredoxin oxidoreductase | H(+) + thioredoxin disulfide + NADPH ⇌ thioredoxin + NADP(+) | intracellular | 1.6.4.5, 1.8.1.9 | BAXH7_00308 or BAXH7_01148 or BAXH7_03264 or BAXH7_03606 | -
2'-Deoxycytidine diphosphate:oxidized-thioredoxin 2'-oxidoreductase | thioredoxin + CDP ⇌ thioredoxin disulfide + H2O + dCDP | intracellular | 1.17.4.1 | BAXH7_01720 or BAXH7_01721 | -
ATP:dCMP phosphotransferase | dCDP + ADP ⇌ dCMP(2-) + ATP | intracellular | 2.7.4.14, 2.7.4.25, 2.7.4.- | BAXH7_01154 | -
ATP:deoxycitidine 5'-phosphotransferase | H(+) + dCMP(2-) + ADP ⇌ ATP + 2'-deoxycytidine | intracellular | 2.7.1.145, 2.7.1.21, 2.7.1.74, 2.7.1.76 | BAXH7_00016 | -
2'-Deoxycytidine 5'-monophosphate phosphohydrolase | H2O + dCMP(2-) ⇌ 2'-deoxycytidine + phosphate | intracellular | 3.1.3.-, 3.1.3.5 | BAXH7_00895 | -
dCDP nucleotidohydrolase | H2O + dCDP ⇌ H(+) + dCMP(2-) + phosphate | intracellular | 3.6.1.12, 3.6.1.15, 3.6.1.19, 3.6.1.6, 3.6.1.9 | BAXH7_01154 | -